Pathway: Peptidoglycan biosynthesis - Klebsiella sp. PCX
KEGG pathway klx00550
Organism: Klebsiella sp. PCX (Prokaryotes > Bacteria > Enterobacteria > Klebsiella)
Projected from a reference pathway through KEGG orthologs, so not all of it need apply to this organism.
Only part of this genome's gene assignments is listed here.
Class: Metabolism > Glycan biosynthesis and metabolism

Peptidoglycan is a macromolecule made of long aminosugar strands cross-linked by short peptides. It forms the cell wall in bacteria surrounding the cytoplasmic membrane. The glycan strands are typically comprised of repeating N-acetylglucosamine (GlcNAc) and N-acetylmuramic acid (MurNAc) disaccharides. Each MurNAc is linked to a peptide of three to five amino acid residues. Disaccharide subunits are first assembled on the cytoplasmic side of the bacterial membrane on a polyisoprenoid anchor (lipid I and II). Polymerization of disaccharide subunits by transglycosylases and cross-linking of glycan strands by transpeptidases occur on the other side of the membrane. Bacterial cell wall biosynthesis inhibitors form a major class of antibiotics.

Reactions
UDP-N-acetyl-alpha-D-glucosamine => UDP-N-acetyl-3-(1-carboxyvinyl)-D-glucosamine. Phosphoenolpyruvate + UDP-N-acetyl-alpha-D-glucosamine <=> UDP-N-acetyl-3-(1-carboxyvinyl)-D-glucosamine + Orthophosphate (R00660, EC 2.5.1.7). Catalysed by UDP-N-acetylglucosamine 1-carboxyvinyltransferase: murA (GQR96_22040).
UDP-N-acetyl-3-(1-carboxyvinyl)-D-glucosamine => UDP-N-acetylmuramate. UDP-N-acetylmuramate + NAD+ <=> UDP-N-acetyl-3-(1-carboxyvinyl)-D-glucosamine + NADH + H+ (R03191, EC 1.3.1.98). Catalysed by UDP-N-acetylmuramate dehydrogenase: murB (GQR96_01005).
UDP-N-acetylmuramate => UDP-N-acetylmuramoyl-L-alanine. ATP + UDP-N-acetylmuramate + L-Alanine <=> ADP + Orthophosphate + UDP-N-acetylmuramoyl-L-alanine (R03193, EC 6.3.2.8). Catalysed by UDP-N-acetylmuramate--alanine ligase: murC (GQR96_03945).
UDP-N-acetylmuramoyl-L-alanine => UDP-N-acetylmuramoyl-L-alanyl-D-glutamate. ATP + UDP-N-acetylmuramoyl-L-alanine + D-Glutamate <=> ADP + Orthophosphate + UDP-N-acetylmuramoyl-L-alanyl-D-glutamate (R02783, EC 6.3.2.9). Catalysed by UDP-N-acetylmuramoylalanine--D-glutamate ligase: murD (GQR96_03930).
UDP-N-acetylmuramoyl-L-alanyl-gamma-D-glutamyl-L-lysine + D-Alanyl-D-alanine => UDPMurNAc(oyl-L-Ala-D-gamma-Glu-L-Lys-D-Ala-D-Ala). ATP + UDP-N-acetylmuramoyl-L-alanyl-gamma-D-glutamyl-L-lysine + D-Alanyl-D-alanine <=> ADP + Orthophosphate + UDPMurNAc(oyl-L-Ala-D-gamma-Glu-L-Lys-D-Ala-D-Ala) (R04573, EC 6.3.2.10). Catalysed by UDP-N-acetylmuramoyl-tripeptide--D-alanyl-D-alanine ligase: murF (GQR96_03920).
UDPMurNAc(oyl-L-Ala-D-gamma-Glu-L-Lys-D-Ala-D-Ala) + di-trans,poly-cis-Undecaprenyl phosphate => MurAc(oyl-L-Ala-D-gamma-Glu-L-Lys-D-Ala-D-Ala)-diphospho-undecaprenol. UDPMurNAc(oyl-L-Ala-D-gamma-Glu-L-Lys-D-Ala-D-Ala) + di-trans,poly-cis-Undecaprenyl phosphate <=> UMP + MurAc(oyl-L-Ala-D-gamma-Glu-L-Lys-D-Ala-D-Ala)-diphospho-undecaprenol (R05629, EC 2.7.8.13). Catalysed by phospho-N-acetylmuramoyl-pentapeptide-transferase: mraY (GQR96_03925).
MurAc(oyl-L-Ala-D-gamma-Glu-L-Lys-D-Ala-D-Ala)-diphospho-undecaprenol => Undecaprenyl-diphospho-N-acetylmuramoyl-(N-acetylglucosamine)-L-alanyl-gamma-D-glutamyl-L-lysyl-D-alanyl-D-alanine. MurAc(oyl-L-Ala-D-gamma-Glu-L-Lys-D-Ala-D-Ala)-diphospho-undecaprenol + UDP-N-acetyl-alpha-D-glucosamine <=> Undecaprenyl-diphospho-N-acetylmuramoyl-(N-acetylglucosamine)-L-alanyl-gamma-D-glutamyl-L-lysyl-D-alanyl-D-alanine + UDP (R05662, EC 2.4.1.227). Catalysed by UDP-N-acetylglucosamine--N-acetylmuramyl-(pentapeptide) pyrophosphoryl-undecaprenol N-acetylglucosamine transferase: murG (GQR96_03940).
UDP-N-acetylmuramoyl-L-alanyl-D-glutamate => UDP-N-acetylmuramoyl-L-alanyl-gamma-D-glutamyl-meso-2,6-diaminopimelate. ATP + UDP-N-acetylmuramoyl-L-alanyl-D-glutamate + meso-2,6-Diaminoheptanedioate <=> ADP + Orthophosphate + UDP-N-acetylmuramoyl-L-alanyl-gamma-D-glutamyl-meso-2,6-diaminopimelate (R02788, EC 6.3.2.13). Catalysed by UDP-N-acetylmuramoyl-L-alanyl-D-glutamate--2,6-diaminopimelate ligase: murE (GQR96_03915).
UDP-N-acetylmuramoyl-L-alanyl-gamma-D-glutamyl-meso-2,6-diaminopimelate + D-Alanyl-D-alanine => UDP-N-acetylmuramoyl-L-alanyl-D-glutamyl-6-carboxy-L-lysyl-D-alanyl-D-alanine. ATP + UDP-N-acetylmuramoyl-L-alanyl-gamma-D-glutamyl-meso-2,6-diaminopimelate + D-Alanyl-D-alanine <=> ADP + Orthophosphate + UDP-N-acetylmuramoyl-L-alanyl-D-glutamyl-6-carboxy-L-lysyl-D-alanyl-D-alanine (R04617, EC 6.3.2.10). Catalysed by UDP-N-acetylmuramoyl-tripeptide--D-alanyl-D-alanine ligase: murF.
UDP-N-acetylmuramoyl-L-alanyl-D-glutamyl-6-carboxy-L-lysyl-D-alanyl-D-alanine + di-trans,poly-cis-Undecaprenyl phosphate => Undecaprenyl-diphospho-N-acetylmuramoyl-L-alanyl-D-glutamyl-meso-2,6-diaminopimeloyl-D-alanyl-D-alanine. UDP-N-acetylmuramoyl-L-alanyl-D-glutamyl-6-carboxy-L-lysyl-D-alanyl-D-alanine + di-trans,poly-cis-Undecaprenyl phosphate <=> UMP + Undecaprenyl-diphospho-N-acetylmuramoyl-L-alanyl-D-glutamyl-meso-2,6-diaminopimeloyl-D-alanyl-D-alanine (R05630, EC 2.7.8.13). Catalysed by phospho-N-acetylmuramoyl-pentapeptide-transferase: mraY.
Undecaprenyl-diphospho-N-acetylmuramoyl-L-alanyl-D-glutamyl-meso-2,6-diaminopimeloyl-D-alanyl-D-alanine => Undecaprenyl-diphospho-N-acetylmuramoyl-(N-acetylglucosamine)-L-alanyl-D-glutamyl-meso-2,6-diaminopimeloyl-D-alanyl-D-alanine. Undecaprenyl-diphospho-N-acetylmuramoyl-L-alanyl-D-glutamyl-meso-2,6-diaminopimeloyl-D-alanyl-D-alanine + UDP-N-acetyl-alpha-D-glucosamine <=> Undecaprenyl-diphospho-N-acetylmuramoyl-(N-acetylglucosamine)-L-alanyl-D-glutamyl-meso-2,6-diaminopimeloyl-D-alanyl-D-alanine + UDP (R05032, EC 2.4.1.227). Catalysed by UDP-N-acetylglucosamine--N-acetylmuramyl-(pentapeptide) pyrophosphoryl-undecaprenol N-acetylglucosamine transferase: murG.
UDP-N-acetyl-3-(1-carboxyvinyl)-D-glucosamine => UDP-N-acetylmuramate. UDP-N-acetylmuramate + NADP+ <=> UDP-N-acetyl-3-(1-carboxyvinyl)-D-glucosamine + NADPH + H+ (R03192, EC 1.3.1.98). Catalysed by UDP-N-acetylmuramate dehydrogenase: murB.
trans,trans-Farnesyl diphosphate => di-trans,poly-cis-Undecaprenyl diphosphate. trans,trans-Farnesyl diphosphate + 8 Isopentenyl diphosphate <=> di-trans,poly-cis-Undecaprenyl diphosphate + 8 Diphosphate (R06447, EC 2.5.1.31). Catalysed by undecaprenyl diphosphate synthase: ispU (GQR96_04420).
di-trans,poly-cis-Undecaprenyl diphosphate => di-trans,poly-cis-Undecaprenyl phosphate. di-trans,poly-cis-Undecaprenyl diphosphate + H2O <=> di-trans,poly-cis-Undecaprenyl phosphate + Orthophosphate (R05627, EC 3.6.1.27). Catalysed by undecaprenyl-diphosphatase: bacA (GQR96_21330).

Other genes on the map
ftsI (GQR96_15250): peptidoglycan glycosyltransferase FtsI [K03587; EC 3.4.16.4]
ftsW (GQR96_03935): (GenBank) cell division protein FtsW [K03588; EC 2.4.99.28]
mtgA (GQR96_22130): peptidoglycan glycosyltransferase [K03814; EC 2.4.99.28]
mrcB (GQR96_04305): penicillin-binding protein 1B [K05365; EC 2.4.99.28, 3.4.16.4]
mrcA (GQR96_22935): penicillin-binding protein 1A [K05366; EC 2.4.99.28, 3.4.16.4]
pbpC (GQR96_18180): penicillin-binding protein 1C [K05367; EC 2.4.99.28]
mrdA (GQR96_07000): penicillin-binding protein 2 [K05515; EC 3.4.16.4]
mrdA (GQR96_12585): penicillin-binding protein 2 [K05515; EC 3.4.16.4]
mrdB (GQR96_06995): peptidoglycan glycosyltransferase [K05837; EC 2.4.99.28]
dacA (GQR96_06985): serine-type D-Ala-D-Ala carboxypeptidase (penicillin-binding protein 5/6) [K07258; EC 3.4.16.4]
dacC (GQR96_08040): serine-type D-Ala-D-Ala carboxypeptidase (penicillin-binding protein 5/6) [K07258; EC 3.4.16.4]
dacD (GQR96_16165): serine-type D-Ala-D-Ala carboxypeptidase (penicillin-binding protein 5/6) [K07258; EC 3.4.16.4]
